Nicotinate and nicotinamide metabolism in Faecalicoccus pleomorphus
Subsystem of 1323.0 (lanl/friendlyNets), a genome-scale metabolic model of Faecalicoccus pleomorphus. It holds 15 reactions and 13 genes.
The model file names no subsystems; reactions are grouped by the subsystem or pathway that their identifiers have in BiGG, VMH, KEGG or MetaCyc, so a group may be only a fragment of its pathway.

1. glycerone phosphate:iminosuccinate alkyltransferase (cyclizing) (rxn02988_c0), EC 2.5.1.72
   Glycerone-phosphate + Iminoaspartate → Quinolinate + 2 H2O + Phosphate  (cytosol)
   Genes: WP_117446589.1

2. Nicotinate-nucleotide:pyrophosphate phosphoribosyltransferase (carboxylating) (rxn02402_c0), EC 2.4.2.19
   H+ + PRPP + Quinolinate → CO2 + PPi + Nicotinate ribonucleotide  (cytosol)
   Genes: WP_205139917.1

3. Nicotinate D-ribonucleotide phosphohydrolase (rxn02400_c0), EC 3.1.3.5
   Nicotinate ribonucleotide + H2O → Nicotinate D-ribonucleoside + Phosphate  (cytosol)
   Genes: WP_117447254.1 or WP_117445336.1

4. Nicotinate D-ribonucleoside:orthophosphate ribosyltransferase (rxn01647_c0), EC 2.4.2.1
   Phosphate + Nicotinate D-ribonucleoside ⇌ H+ + Niacin + Ribose 1-phosphate  (cytosol)
   Genes: WP_117445686.1 or WP_117445688.1

5. nicotinic acid mononucleotide pyrophosphorylase (rxn08981_c0), EC 2.4.2.11, 6.3.4.21
   H2O + ATP + PRPP + Niacin → ADP + Phosphate + PPi + H+ + Nicotinate ribonucleotide  (cytosol)
   Genes: WP_117446261.1

6. Nicotinamide-D-ribonucleotide amidohydrolase (rxn01669_c0), EC 3.5.1.42
   H2O + Nicotinamide ribonucleotide ⇌ NH3 + Nicotinate ribonucleotide  (cytosol)
   Genes: WP_117446264.1

7. ATP:nicotinamide-nucleotide adenylyltransferase (rxn02155_c0), EC 2.7.7.1, 2.7.7.18
   ATP + Nicotinate ribonucleotide ⇌ Deamido-NAD + PPi  (cytosol)
   Genes: WP_117446594.1

8. deamido-NAD+:ammonia ligase (AMP-forming) (rxn00138_c0), EC 6.3.1.5, 6.3.5.1
   ATP + NH3 + Deamido-NAD → NAD + PPi + AMP + 2 H+  (cytosol)
   Genes: WP_117446111.1

9. Nicotinate D-ribonucleotide:diphosphate phosphoribosyltransferase (rxn01265_c0), EC 2.4.2.11
   PPi + Nicotinate ribonucleotide ⇌ PRPP + Niacin  (cytosol)
   Genes: WP_117446261.1

10. N-Ribosylnicotinamide:orthophosphate ribosyltransferase (rxn01646_c0), EC 2.4.2.1
   Phosphate + N-Ribosylnicotinamide ⇌ H+ + Nicotinamide + Ribose 1-phosphate  (cytosol)
   Genes: WP_117445686.1 or WP_117445688.1

11. Nicotinamide amidohydrolase (rxn00938_c0), EC 3.5.1.19, 3.5.1.4
   Nicotinamide + H2O → Niacin + NH3  (cytosol)
   Genes: WP_117446262.1

12. NAD+ phosphohydrolase (rxn00076_c0), EC 3.6.1.22, 3.6.1.9
   H2O + NAD → AMP + 2 H+ + Nicotinamide ribonucleotide  (cytosol)
   Genes: WP_117445924.1

13. Nicotinamide ribonucleotide phosphohydrolase (rxn01670_c0), EC 3.1.3.5
   H2O + Nicotinamide ribonucleotide → N-Ribosylnicotinamide + Phosphate  (cytosol)
   Genes: WP_117445336.1

14. ATP:nicotinamide-nucleotide adenylyltransferase (rxn00105_c0), EC 2.7.7.1, 2.7.7.18
   ATP + Nicotinamide ribonucleotide → NAD + PPi  (cytosol)
   Genes: WP_117446594.1

15. ATP:NAD+ 2'-phosphotransferase (rxn00077_c0), EC 2.7.1.23
   ATP + NAD → NADP + ADP + H+  (cytosol)
   Genes: WP_259295346.1

Genes: WP_117446589.1, WP_117447254.1, WP_117445336.1, WP_117446264.1, WP_205139917.1, WP_117446262.1, WP_117446594.1, WP_117445686.1, WP_117445688.1, WP_117446261.1, WP_117445924.1, WP_259295346.1, WP_117446111.1